One subsystem of AGORA 1.03 Bacillus fordii DSM 16014, a genome-scale metabolic model of Bacillus fordii DSM 16014: 5 reactions and 18 genes.

1. adenosylmethionine-8-amino-7-oxononanoate transaminase, EC 2.6.1.62
   8-Amino-7-oxononanoate + S-Adenosyl-L-methionine <-> S-Adenosyl-4-methylthio-2-oxobutanoate + 7,8-Diaminononanoate  (cytosol)
   Genes: 1121090.3.peg.1107 or 1121090.3.peg.1295 or 1121090.3.peg.1325 or 1121090.3.peg.2375 or 1121090.3.peg.244 or 1121090.3.peg.4493

2. biotin-[acetyl-CoA-carboxylase] ligase, irreversible
   Biotinyl-5-AMP + Diphosphate -> ATP + Biotin + H+  (cytosol)
   Genes: g.29556.CDS.2997

3. biotin-carboxyl-carrier-protein:carbon-dioxide ligase (ADP-forming)
   Holocarboxylase (biotin covalent bound to Lys residue of apoC) + ATP + Bicarbonate -> ADP + Carboxybiotin-carboxyl-carrier protein + H+ + phosphate  (cytosol)
   Genes: g.29556.CDS.2997 and g.29556.CDS.2997 and g.29556.CDS.3316 and (g.29556.CDS.3636 or g.29556.CDS.358)

4. Biotinidase (Biotin), EC 3.5.1.12
   Biocytin + H2O -> Biotin + L-lysinium(1+)  (cytosol)
   Genes: g.29556.CDS.707 or g.29556.CDS.1920 or g.29556.CDS.1781 or g.29556.CDS.2909 or g.29556.CDS.1365 or g.29556.CDS.1843 or g.29556.CDS.1918

5. Biotin synthase, EC 2.8.1.6
   S-Adenosyl-L-methionine + Dethiobiotin + Sulfur -> Biotin + 5-Deoxyadenosine + H+ + L-methionine  (cytosol)
   Genes: 1121090.3.peg.1818

Genes: 1121090.3.peg.1107, 1121090.3.peg.1295, 1121090.3.peg.1325, 1121090.3.peg.2375, 1121090.3.peg.244, 1121090.3.peg.4493, g.29556.CDS.2997, g.29556.CDS.3316, g.29556.CDS.3636, g.29556.CDS.358, g.29556.CDS.707, g.29556.CDS.1920, g.29556.CDS.1781, g.29556.CDS.2909, g.29556.CDS.1365, g.29556.CDS.1843, g.29556.CDS.1918, 1121090.3.peg.1818

Subsystem: Biotin metabolism